One subsystem of KBase model GCF_001886695.1, a genome-scale metabolic model of Aurantiacibacter gangjinensis: 6 reactions and 8 genes.
The model file names no subsystems; reactions are grouped by the subsystem or pathway that their identifiers have in BiGG, VMH, KEGG or MetaCyc, so a group may be only a fragment of its pathway.

reaction | equation | compartment | EC | gene rule | PMID
dTTP:alpha-D-glucose-1-phosphate thymidylyltransferase | Glucose-1-phosphate + TTP ⇌ PPi + dTDPglucose | cytosol | 2.7.7.24 | BMF35_RS02490 | -
dTDPglucose 4,6-hydro-lyase | dTDPglucose → H2O + dTDP-4-oxo-6-deoxy-D-glucose | cytosol | 4.2.1.46 | BMF35_RS08740 and BMF35_RS02505 | -
dTDP-4-dehydro-6-deoxy-D-glucose 3,5-epimerase | dTDP-4-oxo-6-deoxy-D-glucose ⇌ dTDP-4-oxo-L-rhamnose | cytosol | 5.1.3.13 | BMF35_RS02495 | -
dTDP-6-deoxy-L-mannose:NADP+ 4-oxidoreductase | NADP + dTDP-rhamnose ⇌ NADPH + H+ + dTDP-4-oxo-L-rhamnose | cytosol | 1.1.1.133 | BMF35_RS02500 | -
1D-myo-Inositol 3-phosphate phosphohydrolase | H2O + Inositol 3-phosphate → Phosphate + L-Inositol | cytosol | 3.1.3.25 | BMF35_RS08870 and BMF35_RS10460 | -
ATP:D-glucose 6-phosphotransferase | ATP + D-Glucose ⇌ ADP + H+ + D-glucose-6-phosphate | cytosol | 2.7.1.1, 2.7.1.2 | BMF35_RS12860 | -

Genes: BMF35_RS02495, BMF35_RS08740, BMF35_RS02505, BMF35_RS02490, BMF35_RS08870, BMF35_RS10460, BMF35_RS12860, BMF35_RS02500

Subsystem: Streptomycin biosynthesis